One subsystem of Gut microbiome atlas model msp_1259c, a genome-scale metabolic model of Clostridiales bacterium S5-A14a (metagenomic species pangenome msp_1259c): 10 reactions.
The model file names no subsystems; reactions are grouped by the subsystem or pathway that their identifiers have in BiGG, VMH, KEGG or MetaCyc, so a group may be only a fragment of its pathway.

1. Glycerol:NAD+ oxidoreductase, EC 1.1.1.1, 1.1.1.2, 1.1.1.21, 1.1.1.72
   NADH + H+ + D-Glyceraldehyde -> NAD + Glycerol  (cytosol)

2. ATP:glycerol 3-phosphotransferase, EC 2.7.1.30
   ATP + Glycerol -> ADP + Glycerol-3-phosphate  (cytosol)

3. acyl-CoA:sn-glycerol-3-phosphate 1-O-acyltransferase, EC 2.3.1.15
   Glycerol-3-phosphate + Acyl-CoA -> CoA + 1-Acyl-sn-glycerol 3-phosphate  (cytosol)

4. 1-acylglycerol-3-phosphate O-acyltransferase, EC 2.3.1.51
   1-Acyl-sn-glycerol 3-phosphate + Acyl-CoA -> CoA + 1,2-diacyl-sn-glycerol 3-phosphate  (cytosol)

5. Glycerol:NADP+ oxidoreductase, EC 1.1.1.1, 1.1.1.2, 1.1.1.21, 1.1.1.72
   NADPH + H+ + D-Glyceraldehyde -> NADP + Glycerol  (cytosol)

6. Glycerol-ester acylhydrolase, EC 3.1.1.23, 3.1.1.79
   H2O + Glyceride -> Carboxylic acid + H+ + Glycerol  (cytosol)

7. D-Glyceraldehyde:NAD+ oxidoreductase, EC 1.2.1.3
   H2O + NAD + D-Glyceraldehyde -> NADH + 2 H+ + Glycerate  (cytosol)

8. Phosphatidylglycerol:membrane-derived-oligosaccharide-D-glucose, EC 2.7.8.20
   Phosphatidylglycerol + Diglucosyl-diacylglycerol <-> 1,2-Diacyl-sn-glycerol + Glycerophosphoglycoglycerolipid  (cytosol)

9. ATP:1,2-diacylglycerol 3-phosphotransferase, EC 2.7.1.107
   ATP + 1,2-Diacyl-sn-glycerol -> ADP + 1,2-diacyl-sn-glycerol 3-phosphate  (cytosol)

10. UDP-sulfoquinovose:diacylglycerol alpha-D-sulfoquinovosyltransferase, EC 2.4.1.-
   UDP-6-sulfoquinovose + 1,2-Diacyl-sn-glycerol <-> UDP + SQDG  (cytosol)

Subsystem: Glycerolipid metabolism